KBase model GCF_000967305.2: D-Alanine metabolism
Organism: Alcaligenes faecalis
3 reactions and 2 genes.
The model file names no subsystems; reactions are grouped by the subsystem or pathway that their identifiers have in BiGG, VMH, KEGG or MetaCyc, so a group may be only a fragment of its pathway.

1. alanine racemase (rxn00283_c0), EC 5.1.1.1
   L-Alanine ⇌ D-Alanine  (cytosol)
   Genes: alr [UZ73_RS05020]

2. D-Alanine:2-oxoglutarate aminotransferase (rxn00849_c0), EC 2.6.1.21
   2-Oxoglutarate + D-Alanine ⇌ Pyruvate + D-Glutamate  (cytosol)
   Genes: UZ73_RS09410

3. D-AlanineD-Alanine ligase (ADP-forming) (rxn00851_c0), EC 6.3.2.4
   ATP + 2 D-Alanine → ADP + Phosphate + H+ + Ala-Ala  (cytosol)

Genes: UZ73_RS09410, alr